One subsystem of 171 (SBRG/bigg_models), a genome-scale metabolic model of an organism or community that the file does not name: 9 reactions and 8 genes.

- O2 + Aminoacetone + H2O → Hydrogen peroxide + Ammonium + Methylglyoxal in the cytosol. Aminoacetone:oxygen oxidoreductase(deaminating)(flavin-containing) (EC 1.4.3.21, 1.4.3.4, 1.4.3.6), no gene assigned.
- H+ + NADPH + Methylglyoxal → NADP+ + Acetol in the cytosol. Aldose reductase (methylglyoxal) (EC 1.1.1, 1.1.1.-), encoded by Z4365 or Z0229 or Z2821 or Z4354.
- Methylglyoxal + H2O → H+ + D-Lactate in the cytosol. Glyoxalase III (EC 4.2.1.130), no gene assigned.
- H+ + NADH + Methylglyoxal → D-Lactaldehyde + NAD+ in the cytosol. D-Lactaldehyde:NAD+ 1-oxidoreductase (EC 1.1.1.78, 1.1.1.79), encoded by Z5500.
- H+ + D-Lactaldehyde + NADH ⇌ (R)-Propane-1,2-diol + NAD+ in the cytosol. Lacaldehyde reductase (R-propane-1,2-diol forming) (EC 1.1.1.77), no gene assigned.
- NADPH + Methylglyoxal + H+ → NADP+ + L-Lactaldehyde in the cytosol. L-Lactaldehyde:NADP+ 1-oxidoreductase (EC 1.1.1.283, 1.2.1.49), no gene assigned.
- Reduced glutathione + Methylglyoxal → (R)-S-Lactoylglutathione in the cytosol. Lactoylglutathione lyase (EC 4.4.1.5), encoded by Z2669.
- H2O + (R)-S-Lactoylglutathione → H+ + D-Lactate + Reduced glutathione in the cytosol. Hydroxyacylglutathione hydrolase (EC 3.1.2.6), encoded by Z0236.
- Dihydroxyacetone phosphate → Methylglyoxal + Phosphate in the cytosol. Methylglyoxal synthase (EC 4.2.3.3), encoded by Z1314.

Subsystem: Methylglyoxal Metabolism